Aminoacyl-tRNA biosynthesis in Gardnerella vaginalis
Subsystem of 2702.179 (emmamglass/Gardnerella_Pangenome), a genome-scale metabolic model of Gardnerella vaginalis. It holds 19 reactions and 23 genes.
The model file names no subsystems; reactions are grouped by the subsystem or pathway that their identifiers have in BiGG, VMH, KEGG or MetaCyc, so a group may be only a fragment of its pathway.
Identifiers like gva:HMPREF0424_0672 are KEGG genes, often of other species, which seem to stand in for this genome's matching genes.

reaction | equation | compartment | EC | gene rule | PMID
rxn30163_c: L-Phenylalanine:tRNA(Ala) ligase (AMP-forming) | tRNA(Phe) + ATP + L-Phenylalanine <=> L-Phenylalanyl-tRNA(Phe) + PPi + AMP + H+ | cytosol | 6.1.1.20 | gva:HMPREF0424_0672 or gva:HMPREF0424_0671 | -
rxn30401_c: Isoleucyl-tRNA synthetase | L-Isoleucine + tRNA(Ile) + ATP <=> L-Isoleucyl-tRNA(Ile) + PPi + AMP + H+ | cytosol | 6.1.1.5 | gva:HMPREF0424_0433 | -
rxn30352_c: Arginyl-tRNA synthetase | L-Arginine + tRNA(Arg) + ATP <=> L-Arginyl-tRNA + PPi + AMP + H+ | cytosol | 6.1.1.19 | gva:HMPREF0424_0195 | -
rxn35534_c: L-Valine:tRNAVal ligase (AMP-forming) | L-Valine + tRNA(Val) + ATP <=> L-Valyl-tRNA(Val) + PPi + AMP + H+ | cytosol | 6.1.1.9 | gva:HMPREF0424_0192 | -
rxn34556_c: Alanine---Trna Ligase | tRNA(Ala) + ATP + L-Alanine <=> L-Alanyl-tRNA + PPi + AMP + H+ | cytosol | 6.1.1.7 | gva:HMPREF0424_0375 | -
rxn30166_c: L-Threonine:tRNA(Thr) ligase (AMP-forming) | L-Threonine + tRNA(Thr) + ATP <=> L-Threonyl-tRNA(Thr) + PPi + AMP + 2 H+ | cytosol | 6.1.1.3 | gva:HMPREF0424_0841 | -
rxn06445_c: L-Proline:tRNA(Pro) ligase (AMP-forming) | tRNA(Pro) + ATP + L-Proline <=> L-Prolyl-tRNA(Pro) + PPi + AMP + 2 H+ | cytosol | 6.1.1.15 | gva:HMPREF0424_1079 | -
rxn30164_c: L-Lysine:tRNALys ligase (AMP-forming) | tRNA(Lys) + ATP + L-Lysine <=> L-Lysyl-tRNA + PPi + AMP | cytosol | 6.1.1.6 | gva:HMPREF0424_0393 or mkn:MKAN_28120 | -
rxn30167_c: L-Tyrosine:tRNA(Tyr) ligase (AMP-forming) | tRNA(Tyr) + ATP + L-Tyrosine <=> L-Tyrosyl-tRNA(Tyr) + PPi + AMP + H+ | cytosol | 6.1.1.1 | gva:HMPREF0424_0676 | -
rxn06446_c: L-Serine:tRNA(Ser) ligase (AMP-forming) | tRNA(Ser) + ATP + L-Serine <=> L-Seryl-tRNA(Ser) + PPi + AMP + 2 H+ | cytosol | 6.1.1.11 | gva:HMPREF0424_0357 | -
rxn35213_c: Glycine:tRNA(Gly) ligase (AMP-forming) | tRNA(Gly) + ATP + Glycine <=> Glycyl-tRNA(Gly) + PPi + AMP + H+ | cytosol | 6.1.1.14 | gva:HMPREF0424_0454 | -
rxn30394_c: Histidyl-tRNA synthetase | L-Histidine + tRNA(His) + ATP <=> L-Histidyl-tRNA(His) + PPi + AMP + H+ | cytosol | 6.1.1.21 | gva:HMPREF0424_0784 | -
rxn30165_c: L-Methionine:tRNAMet ligase (AMP-forming) | tRNA(Met) + ATP + L-Methionine <=> PPi + AMP + H+ + L-Methionyl-tRNA | cytosol | 6.1.1.10 | gva:HMPREF0424_1256 | -
rxn30443_c: L-Tryptophan -tRNA(Trp) ligase (AMP-forming) | tRNA(Trp) + ATP + L-Tryptophan <=> L-Tryptophanyl-tRNA(Trp) + PPi + AMP + H+ | cytosol | 6.1.1.2 | gva:HMPREF0424_0020 | -
rxn30161_c: Aspartyl-tRNA synthetase | tRNA(Asp) + ATP + L-Aspartate <=> L-Aspartyl-tRNA(Asp) + PPi + AMP + H+ | cytosol | 6.1.1.12, 6.1.1.23 | gva:HMPREF0424_0785 | -
rxn30168_c: L-Leucine:tRNA(Leu) ligase (AMP-forming) | tRNA(Leu) + ATP + L-Leucine <=> L-Leucyl-tRNA + PPi + AMP + H+ | cytosol | 6.1.1.4 | gva:HMPREF0424_0944 | -
rxn06435_c: L-Cysteine:tRNA(Cys) ligase (AMP-forming) | tRNA(Cys) + ATP + L-Cysteine <=> L-Cysteinyl-tRNA(Cys) + PPi + AMP + H+ | cytosol | 6.1.1.16 | gva:HMPREF0424_0329 | -
rxn10534_c: Glu-Trna(Gln):L-Glutamine Amido-Ligase(Adp-Forming) | Glu-tRNA(Gln) + H2O + ATP + L-Glutamine <=> Gln-tRNA(Gln) + ADP + Phosphate + L-Glutamate + H+ | cytosol | 6.3.5.7 | gvg:HMPREF0421_20063 or gvg:HMPREF0421_20065 or gva:HMPREF0424_0105 or nac:AQV86_03005 | -
rxn11595_c: Asp-tRNA(Asn):L-glutamine amido-ligase (ADP-forming) | Asn-tRNA(Asn) + ADP + Phosphate + L-Glutamate + 2 H+ <=> Asp-tRNA(Asn) + H2O + ATP + L-Glutamine | cytosol | 6.3.5.6 | gvg:HMPREF0421_20063 or gvg:HMPREF0421_20065 or gva:HMPREF0424_0105 or nac:AQV86_03005 | -

Genes: gva:HMPREF0424_0672, gva:HMPREF0424_0671, gva:HMPREF0424_0433, gva:HMPREF0424_0195, gva:HMPREF0424_0192, gva:HMPREF0424_0375, gva:HMPREF0424_0841, gva:HMPREF0424_1079, gva:HMPREF0424_0393, mkn:MKAN_28120, gva:HMPREF0424_0676, gva:HMPREF0424_0357, gva:HMPREF0424_0454, gvg:HMPREF0421_20063, gvg:HMPREF0421_20065, gva:HMPREF0424_0105, nac:AQV86_03005, gva:HMPREF0424_0784, gva:HMPREF0424_1256, gva:HMPREF0424_0020, gva:HMPREF0424_0785, gva:HMPREF0424_0944, gva:HMPREF0424_0329